One subsystem of 2702.269 (emmamglass/bacterialvaginosis_interactions), a genome-scale metabolic model of Gardnerella vaginalis: 13 reactions and 14 genes.
The model file names no subsystems; reactions are grouped by the subsystem or pathway that their identifiers have in BiGG, VMH, KEGG or MetaCyc, so a group may be only a fragment of its pathway.
Gene identifiers with a prefix, such as gvg:HMPREF0421_20594, appear to be sequence matches in KEGG and can belong to other species.

1. Rxnbwi-19.X, EC 2.7.1.23
   ATP + NAD ⇌ NADP + ADP + H+  (cytosol)
   Genes: gvg:HMPREF0421_20594

2. NAD diphosphatase, EC 3.6.1.22, 3.6.1.9
   H2O + NAD → AMP + 2 H+ + Nicotinamide ribonucleotide  (cytosol)
   Genes: poc:NCTC13071_01717

3. Nicotinamide ribonucleotide phosphohydrolase, EC 3.1.3.5
   Nicotinamide ribonucleotide + H2O ⇌ N-Ribosylnicotinamide + Phosphate  (cytosol)
   Genes: bih:BIP78_1623

4. N-ribosylnicotinamide ribohydrolase, EC 3.2.2.-, 3.2.2.1
   H2O + N-Ribosylnicotinamide → Nicotinamide + beta-D-Ribofuranose + H+  (cytosol)
   Genes: gvg:HMPREF0421_21146 or gvg:HMPREF0421_20900 or gvh:HMPREF9231_1032

5. Nicotinamidase, EC 3.5.1.19, 3.5.1.4
   H2O + Nicotinamide ⇌ Niacin + NH3  (cytosol)
   Genes: tep:TepRe1_1603

6. Nicotinate Phosphoribosyltransferase, EC 2.4.2.11
   PPi + Nicotinate ribonucleotide ⇌ PRPP + Niacin  (cytosol)
   Genes: aaxa:NCTC10138_01451 or gvg:HMPREF0421_21136

7. Nicotinamide-D-ribonucleotide amidohydrolase, EC 3.5.1.42
   H2O + Nicotinamide ribonucleotide ⇌ NH3 + Nicotinate ribonucleotide  (cytosol)
   Genes: gvg:HMPREF0421_20869

8. Nicotinate D-ribonucleotide phosphohydrolase, EC 3.1.3.5
   Nicotinate ribonucleotide + H2O → Nicotinate D-ribonucleoside + Phosphate  (cytosol)
   Genes: bih:BIP78_1623

9. Deamino-NAD+ nucleotidohydrolase, EC 3.6.1.22, 3.6.1.9
   Deamido-NAD + H2O ⇌ AMP + 2 H+ + Nicotinate ribonucleotide  (cytosol)
   Genes: poc:NCTC13071_01717

10. Atp:Nicotinamide-Nucleotide Adenylyltransferase, Nucleus, EC 2.7.7.1, 2.7.7.18
   ATP + Nicotinate ribonucleotide → PPi + Deamido-NAD  (cytosol)
   Genes: mul:MUL_3692 or gvg:HMPREF0421_20862

11. Nad(+) Synthase (Glutamine-Hydrolysing), EC 6.3.5.1
   H2O + ATP + L-Glutamine + Deamido-NAD → NAD + PPi + AMP + L-Glutamate + 2 H+  (cytosol)
   Genes: gvg:HMPREF0421_20632

12. Atp:Nicotinamide-Nucleotide Adenylyltransferase, Nucleus, EC 2.7.7.1, 2.7.7.18
   ATP + Nicotinamide ribonucleotide ⇌ NAD + PPi  (cytosol)
   Genes: mul:MUL_3692 or gvg:HMPREF0421_20862

13. 2,6-dihydroxypseudooxynicotinehydrolase, EC 3.7.1.-, 3.7.1.19
   2,6-Dihydroxypseudooxynicotine + H2O ⇌ 4-Methylaminobutyrate + 2,6-Dihydroxypyridine + H+  (cytosol)
   Genes: nca:Noca_0613

Genes: bih:BIP78_1623, gvg:HMPREF0421_20869, gvg:HMPREF0421_21146, gvg:HMPREF0421_20900, gvh:HMPREF9231_1032, gvg:HMPREF0421_20594, tep:TepRe1_1603, poc:NCTC13071_01717, aaxa:NCTC10138_01451, gvg:HMPREF0421_21136, gvg:HMPREF0421_20632, mul:MUL_3692, gvg:HMPREF0421_20862, nca:Noca_0613

Subsystem: Nicotinate and nicotinamide metabolism